# Metabolic pathways - Neoasaia chiangmaiensis (part 6 of 6)
KEGG pathway nch01100
Organism: Neoasaia chiangmaiensis (Prokaryotes > Bacteria > Alphaproteobacteria > Neoasaia)
Genes are placed on KEGG's reference pathway by orthology. The organism may not use every step.

Further reactions
Naringenin <=> Naringenin 7-O-beta-D-glucoside. Naringenin 7-O-beta-D-glucoside + H2O <=> Naringenin + beta-D-Glucose (R13081, EC 3.2.1.21). Catalysed by beta-glucosidase: A0U93_15320.
(S)-4-Hydroxymandelonitrile <=> Dhurrin. Dhurrin + H2O <=> (S)-4-Hydroxymandelonitrile + beta-D-Glucose (R10035, EC 3.2.1.21). Catalysed by beta-glucosidase: A0U93_15320.
3-Dehydrosphinganine <=> Oxidized ceramide. 3-Dehydrosphinganine + Acyl-CoA <=> Oxidized ceramide + CoA (R13552, EC 2.3.1.-). Catalysed by bacterial ceramide synthase: A0U93_02240.
S-(Hydroxymethyl)glutathione <=> S-Formylglutathione. S-(Hydroxymethyl)glutathione + NAD+ <=> S-Formylglutathione + NADH + H+ (R06983, EC 1.1.1.284). Catalysed by S-(hydroxymethyl)glutathione dehydrogenase / alcohol dehydrogenase: A0U93_03985.
S-Formylglutathione <=> Formate. S-Formylglutathione + H2O <=> Formate + Glutathione (R00527, EC 3.1.2.12). Catalysed by S-formylglutathione hydrolase: A0U93_03970.
Molybdoenzyme molybdenum cofactor <=> Guanylyl molybdenum cofactor. Molybdoenzyme molybdenum cofactor + GTP <=> Guanylyl molybdenum cofactor + Diphosphate (R11581, EC 2.7.7.77). Catalysed by molybdenum cofactor guanylyltransferase: A0U93_12780.
Propanoate <=> Propanoyl-CoA. ATP + Propanoate + CoA <=> AMP + Diphosphate + Propanoyl-CoA (R00925, EC 6.2.1.1). Catalysed by acetyl-CoA synthetase: A0U93_01130.
Propanoate <=> Propanoyl phosphate. ATP + Propanoate <=> ADP + Propanoyl phosphate (R01353, EC 2.7.2.1). Catalysed by acetate kinase: A0U93_13905.
D-Tagatose 6-phosphate <=> D-Fructose 6-phosphate (R11623, EC 5.1.3.40). Catalysed by D-tagatose 6-phosphate 4-epimerase: A0U93_05770, A0U93_11720.
myo-Inositol 4-phosphate <=> myo-Inositol. myo-Inositol 4-phosphate + H2O <=> myo-Inositol + Orthophosphate (R01186, EC 3.1.3.25). Catalysed by myo-inositol-1(or 4)-monophosphatase: A0U93_14375, A0U93_15055.
3,4-Dihydroxymandelaldehyde <=> 3,4-Dihydroxyphenylethyleneglycol. 3,4-Dihydroxyphenylethyleneglycol + NAD+ <=> 3,4-Dihydroxymandelaldehyde + NADH + H+ (R04880, EC 1.1.1.1). Catalysed by S-(hydroxymethyl)glutathione dehydrogenase / alcohol dehydrogenase: A0U93_03985; alcohol dehydrogenase, propanol-preferring: A0U93_07480.
Creatinine <=> Creatine. Creatinine + H2O <=> Creatine (R01884, EC 3.5.2.10). Catalysed by creatinine amidohydrolase: A0U93_12235.
N-Methylhydantoin <=> N-Carbamoylsarcosine. ATP + N-Methylhydantoin + 2 H2O <=> ADP + Orthophosphate + N-Carbamoylsarcosine (R03187, EC 3.5.2.14). Catalysed by N-methylhydantoinase A: A0U93_00505; N-methylhydantoinase B: A0U93_00510.
L-Glutamate 5-semialdehyde <=> L-Glutamate. L-Glutamate 5-semialdehyde + NAD+ + H2O <=> L-Glutamate + NADH + H+ (R00245, EC 1.2.1.88). Catalysed by RHH-type transcriptional regulator, proline utilization regulon repressor / proline dehydrogenase / delta 1-pyrroline-5-carboxylate dehydrogenase: putA.
3'-Phosphoadenylyl sulfate <=> Adenylyl sulfate. 3'-Phosphoadenylyl sulfate + H2O <=> Adenylyl sulfate + Orthophosphate (R00508, EC 3.1.3.7). Catalysed by 3'(2'), 5'-bisphosphate nucleotidase: A0U93_14000.
Galactitol <=> D-Tagatose. Galactitol + NAD+ <=> D-Tagatose + NADH + H+ (R02928, EC 1.1.1.16). Catalysed by galactitol 2-dehydrogenase / sorbitol dehydrogenase: A0U93_11725, A0U93_13060.
D-Tagatose <=> D-Tagatose 6-phosphate. ATP + D-Tagatose <=> ADP + D-Tagatose 6-phosphate (R02927, EC 2.7.1.101). Catalysed by tagatose kinase: A0U93_11715.
sn-Glycerol 3-phosphate <=> Glycerone phosphate. sn-Glycerol 3-phosphate + NAD+ <=> Glycerone phosphate + NADH + H+ (R00842, EC 1.1.1.94). Catalysed by glycerol-3-phosphate dehydrogenase (NAD(P)+): A0U93_03515.
sn-Glycerol 3-phosphate <=> Glycerone phosphate. sn-Glycerol 3-phosphate + NADP+ <=> Glycerone phosphate + NADPH + H+ (R00844, EC 1.1.1.94). Catalysed by glycerol-3-phosphate dehydrogenase (NAD(P)+): A0U93_03515.
sn-Glycerol 3-phosphate <=> Glycerol. ATP + Glycerol <=> ADP + sn-Glycerol 3-phosphate (R00847, EC 2.7.1.30). Catalysed by glycerol kinase: A0U93_11095.
sn-Glycerol 3-phosphate <=> Glycerone phosphate. sn-Glycerol 3-phosphate + FAD <=> Glycerone phosphate + FADH2 (R00848, EC 1.1.5.3). Catalysed by glycerol-3-phosphate dehydrogenase: A0U93_11105.
sn-Glycerol 3-phosphate <=> 1-Acyl-sn-glycerol 3-phosphate. Acyl phosphate + sn-Glycerol 3-phosphate <=> 1-Acyl-sn-glycerol 3-phosphate + Orthophosphate (R12241, EC 2.3.1.275). Catalysed by acyl phosphate:glycerol-3-phosphate acyltransferase: A0U93_01110.
1,2-Diacyl-sn-glycerol <=> Phosphatidate. ATP + 1,2-Diacyl-sn-glycerol <=> ADP + Phosphatidate (R02240, EC 2.7.1.107). Catalysed by diacylglycerol kinase (ATP): A0U93_08975.
N-Acetyl-D-glucosamine 6-phosphate <=> D-Glucosamine 6-phosphate. N-Acetyl-D-glucosamine 6-phosphate + H2O <=> D-Glucosamine 6-phosphate + Acetate (R02059, EC 3.5.1.25). Catalysed by N-acetylglucosamine-6-phosphate deacetylase: A0U93_13900.
N-Acetyl-D-glucosamine 6-phosphate <=> N-Acetylmuramic acid 6-phosphate. (R)-Lactate + N-Acetyl-D-glucosamine 6-phosphate <=> N-Acetylmuramic acid 6-phosphate + H2O (R08555, EC 4.2.1.126). Catalysed by N-acetylmuramic acid 6-phosphate etherase: A0U93_13040.
3-(Methylthio)propanoate <=> 1,2-Dihydroxy-5-(methylthio)pent-1-en-3-one. 1,2-Dihydroxy-5-(methylthio)pent-1-en-3-one + Oxygen <=> 3-(Methylthio)propanoate + Formate + CO (R07363, EC 1.13.11.53). Catalysed by 1,2-dihydroxy-3-keto-5-methylthiopentene dioxygenase: A0U93_07955.
Globotriaosylceramide <=> Globoside. H2O + Globoside <=> N-Acetyl-D-galactosamine + Globotriaosylceramide (R05963, EC 3.2.1.52). Catalysed by hexosaminidase: A0U93_05815.
GM3 <=> GM2. GM2 + H2O <=> GM3 + N-Acetyl-D-galactosamine (R06004, EC 3.2.1.52). Catalysed by hexosaminidase: A0U93_05815.
CDP-diacylglycerol <=> Phosphatidylglycerophosphate. CDP-diacylglycerol + sn-Glycerol 3-phosphate <=> CMP + Phosphatidylglycerophosphate (R01801, EC 2.7.8.5). Catalysed by CDP-diacylglycerol---glycerol-3-phosphate 3-phosphatidyltransferase: A0U93_04740.
Cardiolipin <=> Phosphatidylglycerol. 2 Phosphatidylglycerol <=> Cardiolipin + Glycerol (R07390, EC 2.7.8.-). Catalysed by cardiolipin synthase A/B: A0U93_03170, A0U93_09240.
D-Glucose 6-phosphate <=> D-Glucose. ATP + D-Glucose <=> ADP + D-Glucose 6-phosphate (R00299, EC 2.7.1.2). Catalysed by glucokinase: A0U93_02250.
D-Glucose 6-phosphate <=> D-Fructose 6-phosphate (R00771, EC 5.3.1.9). Catalysed by transaldolase / glucose-6-phosphate isomerase: A0U93_04840.
D-Ornithine <=> 5-Amino-2-oxopentanoic acid. D-Ornithine + 2-Oxo acid <=> 5-Amino-2-oxopentanoic acid + D-Amino acid (R02459, EC 2.6.1.21). Catalysed by D-alanine transaminase: A0U93_11430.
Lactosylceramide sulfate <=> Gangliotriaosylceramide-II3 sulfate. Gangliotriaosylceramide-II3 sulfate + H2O <=> Lactosylceramide sulfate + N-Acetyl-D-galactosamine (R12963, EC 3.2.1.52). Catalysed by hexosaminidase: A0U93_05815.
Glutathione <=> Cys-Gly. Glutathione + H2O <=> Cys-Gly + L-Glutamate (R00494, EC 3.4.19.13). Catalysed by gamma-glutamyltranspeptidase / glutathione hydrolase: A0U93_09960, ggt (A0U93_14965).
Cys-Gly <=> Glycine + L-Cysteine. Cys-Gly + H2O <=> L-Cysteine + Glycine (R00899, EC 3.4.11.1). Catalysed by leucyl aminopeptidase: A0U93_03305, A0U93_14015.
Glutathione <=> (5-L-Glutamyl)-L-amino acid. Glutathione + L-Amino acid <=> Cys-Gly + (5-L-Glutamyl)-L-amino acid (R01262, EC 2.3.2.2). Catalysed by gamma-glutamyltranspeptidase / glutathione hydrolase: A0U93_09960, ggt.
Glutathione <=> R-S-Glutathione. RX + Glutathione <=> Halide + R-S-Glutathione (R03522, EC 2.5.1.18). Catalysed by glutathione S-transferase: A0U93_14565, A0U93_14895.
R-S-Glutathione <=> R-S-Cysteinylglycine. R-S-Glutathione + H2O <=> R-S-Cysteinylglycine + L-Glutamate (R03916, EC 2.3.2.2). Catalysed by gamma-glutamyltranspeptidase / glutathione hydrolase: A0U93_09960, ggt.
R-S-Cysteinylglycine <=> S-Substituted L-cysteine. R-S-Cysteinylglycine + H2O <=> S-Substituted L-cysteine + Glycine (R04951, EC 3.4.11.1). Catalysed by leucyl aminopeptidase: A0U93_03305, A0U93_14015.
Glutathione disulfide <=> Glutathione. 2 Glutathione + NADP+ <=> Glutathione disulfide + NADPH + H+ (R00115, EC 1.8.1.7). Catalysed by glutathione reductase (NADPH): A0U93_03805.
Glutathione disulfide <=> Glutathione. Hydrogen peroxide + 2 Glutathione <=> Glutathione disulfide + 2 H2O (R00274, EC 1.11.1.9). Catalysed by glutathione peroxidase: A0U93_03825.
4-Hydroxy-2-oxoglutarate <=> Glyoxylate. 4-Hydroxy-2-oxoglutarate <=> Pyruvate + Glyoxylate (R00470, EC 4.1.3.42). Catalysed by 2-dehydro-3-deoxyphosphogluconate aldolase / (4S)-4-hydroxy-2-oxoglutarate aldolase: A0U93_13100.
L-Asparagine <=> L-Aspartate. L-Asparagine + H2O <=> L-Aspartate + Ammonia (R00485, EC 3.5.1.1). Catalysed by L-asparaginase / beta-aspartyl-peptidase: A0U93_02000.
L-Asparagine <=> L-Aspartate. ATP + L-Aspartate + L-Glutamine + H2O <=> AMP + Diphosphate + L-Asparagine + L-Glutamate (R00578, EC 6.3.5.4). Catalysed by asparagine synthase (glutamine-hydrolysing): A0U93_02545.
ITP <=> IMP. ITP + H2O <=> IMP + Diphosphate (R00720, EC 3.6.1.66). Catalysed by XTP/dITP diphosphohydrolase: A0U93_07865; nucleoside triphosphate diphosphatase: A0U93_12560.
ITP <=> IDP. ATP + IDP <=> ADP + ITP (R00722, EC 2.7.4.6). Catalysed by nucleoside-diphosphate kinase: ndk.
Ethanol <=> Acetaldehyde. Ethanol + NADP+ <=> Acetaldehyde + NADPH + H+ (R00746, EC 1.1.1.2). Catalysed by alcohol dehydrogenase (NADP+): A0U93_07520.
Ethanol <=> Acetaldehyde. Ethanol + NAD+ <=> Acetaldehyde + NADH + H+ (R00754, EC 1.1.1.1). Catalysed by S-(hydroxymethyl)glutathione dehydrogenase / alcohol dehydrogenase: A0U93_03985; alcohol dehydrogenase, propanol-preferring: A0U93_07480.
2-(alpha-Hydroxyethyl)thiamine diphosphate <=> Acetaldehyde. Acetaldehyde + Thiamin diphosphate <=> 2-(alpha-Hydroxyethyl)thiamine diphosphate (R00755, EC 4.1.1.1). Catalysed by pyruvate decarboxylase: A0U93_01580.
D-Sorbitol <=> D-Fructose. D-Sorbitol + NAD+ <=> D-Fructose + NADH + H+ (R00875, EC 1.1.1.-). Catalysed by galactitol 2-dehydrogenase / sorbitol dehydrogenase: A0U93_11725, A0U93_13060.
Dolichyl phosphate D-mannose <=> GDP-mannose + Dolichyl phosphate. GDP-mannose + Dolichyl phosphate <=> GDP + Dolichyl phosphate D-mannose (R01009, EC 2.4.1.83). Catalysed by dolichol-phosphate mannosyltransferase: A0U93_04345.
D-Ribose <=> D-Ribose 5-phosphate. ATP + D-Ribose <=> ADP + D-Ribose 5-phosphate (R01051, EC 2.7.1.15). Catalysed by ribokinase: A0U93_09080, A0U93_15430.
Acyl-[acyl-carrier protein] <=> trans-2,3-Dehydroacyl-[acyl-carrier protein]. Acyl-[acyl-carrier protein] + NADP+ <=> trans-2,3-Dehydroacyl-[acyl-carrier protein] + NADPH + H+ (R01404, EC 1.3.1.10). Catalysed by enoyl-[acyl-carrier protein] reductase I: A0U93_04145.
D-Xylonolactone <=> D-Xylonate. D-Xylonolactone + H2O <=> D-Xylonate (R02427, EC 3.1.1.110). Catalysed by xylono-1,5-lactonase: A0U93_10730.
Cob(I)alamin <=> Cobamide coenzyme. ATP + Cob(I)alamin <=> Triphosphate + Cobamide coenzyme (R01492, EC 2.5.1.17). Catalysed by cob(I)alamin adenosyltransferase: A0U93_06685.
Pyridoxal <=> Pyridoxine. Pyridoxine + NADP+ <=> Pyridoxal + NADPH + H+ (R01708, EC 1.1.1.65). Catalysed by pyridoxine 4-dehydrogenase: A0U93_01015, A0U93_07830.
Pyridoxal <=> Pyridoxamine. Pyridoxamine + H2O + Oxygen <=> Pyridoxal + Ammonia + Hydrogen peroxide (R01710, EC 1.4.3.5). Catalysed by pyridoxamine 5'-phosphate oxidase: A0U93_04150.
Pyridoxal <=> Pyridoxine. Pyridoxine + Oxygen <=> Pyridoxal + Hydrogen peroxide (R01711, EC 1.4.3.5). Catalysed by pyridoxamine 5'-phosphate oxidase: A0U93_04150.
(R)-S-Lactoylglutathione <=> (R)-Lactate. (R)-S-Lactoylglutathione + H2O <=> Glutathione + (R)-Lactate (R01736, EC 3.1.2.6). Catalysed by hydroxyacylglutathione hydrolase: A0U93_03740, A0U93_09315.
2-Keto-D-gluconic acid <=> D-Gluconic acid. D-Gluconic acid + NADP+ <=> 2-Keto-D-gluconic acid + NADPH + H+ (R01739, EC 1.1.1.215). Catalysed by 2-ketogluconate reductase: A0U93_06440.
2-Keto-D-gluconic acid <=> D-Gluconic acid. D-Gluconic acid + FAD <=> 2-Keto-D-gluconic acid + FADH2 (R01741, EC 1.1.99.3). Catalysed by gluconate 2-dehydrogenase alpha chain: A0U93_08045; gluconate 2-dehydrogenase gamma chain: A0U93_08040; gluconate 2-dehydrogenase (acceptor) , cytochrome c subunit: A0U93_00180, A0U93_08050.
O-Acetyl-L-homoserine <=> L-Homoserine. Acetyl-CoA + L-Homoserine <=> CoA + O-Acetyl-L-homoserine (R01776, EC 2.3.1.31). Catalysed by homoserine O-acetyltransferase/O-succinyltransferase: metX.
ADP-ribose <=> alpha-D-Ribose 1-phosphate. ADP-ribose + H2O <=> alpha-D-Ribose 1-phosphate + AMP (R01885, EC 3.6.1.21). Catalysed by ADP-sugar diphosphatase: A0U93_14060.
D-Glucosamine <=> D-Glucosamine 6-phosphate. ATP + D-Glucosamine <=> ADP + D-Glucosamine 6-phosphate (R01961, EC 2.7.1.8). Catalysed by glucosamine kinase: A0U93_05730.
Mannitol <=> D-Mannitol 1-phosphate. D-Mannitol 1-phosphate + H2O <=> Mannitol + Orthophosphate (R02167, EC 3.1.3.22). Catalysed by mannitol-1-/sugar-/sorbitol-6-phosphatase: A0U93_06640.
(S)-Lactaldehyde <=> (S)-Lactate. (S)-Lactaldehyde + NAD+ + H2O <=> (S)-Lactate + NADH + H+ (R01446, EC 1.2.1.22). Catalysed by lactaldehyde dehydrogenase / glycolaldehyde dehydrogenase: A0U93_13550.
Nicotinamide D-ribonucleotide <=> NAD+. NAD+ + H2O <=> AMP + Nicotinamide D-ribonucleotide (R00103, EC 3.6.1.9). Catalysed by nucleoside triphosphate diphosphatase: A0U93_12560.
Nicotinamide D-ribonucleotide <=> NAD+. ATP + Nicotinamide D-ribonucleotide <=> Diphosphate + NAD+ (R00137, EC 2.7.7.18). Catalysed by nicotinate-nucleotide adenylyltransferase: A0U93_09290.
Nicotinamide D-ribonucleotide <=> Nicotinate D-ribonucleotide. Nicotinamide D-ribonucleotide + H2O <=> Nicotinate D-ribonucleotide + Ammonia (R02322, EC 3.5.1.42). Catalysed by nicotinamide-nucleotide amidase: A0U93_04615.
Deoxycytidine <=> Deoxyuridine. Deoxycytidine + H2O <=> Deoxyuridine + Ammonia (R02485, EC 3.5.4.5). Catalysed by cytidine deaminase: A0U93_02375.
Deoxyuridine <=> dUMP. ATP + Deoxyuridine <=> ADP + dUMP (R02099, EC 2.7.1.21). Catalysed by thymidine kinase: A0U93_13190.
Deoxyuridine <=> Uracil. Deoxyuridine + Orthophosphate <=> Uracil + 2-Deoxy-D-ribose 1-phosphate (R02484, EC 2.4.2.3). Catalysed by uridine phosphorylase: A0U93_15425.
(R)-Lactaldehyde <=> Methylglyoxal. (R)-Lactaldehyde + NAD+ <=> Methylglyoxal + NADH + H+ (R02527, EC 1.1.1.79). Catalysed by glyoxylate/hydroxypyruvate reductase: A0U93_05760.
(R)-S-Lactoylglutathione <=> Methylglyoxal. (R)-S-Lactoylglutathione <=> Glutathione + Methylglyoxal (R02530, EC 4.4.1.5). Catalysed by lactoylglutathione lyase: A0U93_10870.
beta-D-Fructose 6-phosphate <=> alpha-D-Glucose 6-phosphate. alpha-D-Glucose 6-phosphate <=> beta-D-Fructose 6-phosphate (R02740, EC 5.3.1.9). Catalysed by transaldolase / glucose-6-phosphate isomerase: A0U93_04840.
2-Deoxy-D-ribose 5-phosphate <=> Deoxyribose. 2-Deoxy-D-ribose 5-phosphate + ADP <=> Deoxyribose + ATP (R02750, EC 2.7.1.15). Catalysed by ribokinase: A0U93_09080, A0U93_15430.
3-Oxoacyl-[acyl-carrier protein] <=> (3R)-3-Hydroxyacyl-[acyl-carrier protein]. (3R)-3-Hydroxyacyl-[acyl-carrier protein] + NADP+ <=> 3-Oxoacyl-[acyl-carrier protein] + NADPH + H+ (R02767, EC 1.1.1.100). Catalysed by 3-oxoacyl-[acyl-carrier protein] reductase: A0U93_00275, fabG, A0U93_03565, A0U93_03975, A0U93_09380, A0U93_09555, A0U93_13725.
(3R)-3-Hydroxyacyl-[acyl-carrier protein] <=> trans-2,3-Dehydroacyl-[acyl-carrier protein]. (3R)-3-Hydroxyacyl-[acyl-carrier protein] <=> trans-2,3-Dehydroacyl-[acyl-carrier protein] + H2O (R10208, EC 4.2.1.59). Catalysed by 3-hydroxyacyl-[acyl-carrier-protein] dehydratase: A0U93_10855.
UDP-N-acetylmuramoyl-L-alanine <=> UDP-N-acetylmuramoyl-L-alanyl-D-glutamate. ATP + UDP-N-acetylmuramoyl-L-alanine + D-Glutamate <=> ADP + Orthophosphate + UDP-N-acetylmuramoyl-L-alanyl-D-glutamate (R02783, EC 6.3.2.9). Catalysed by UDP-N-acetylmuramoylalanine--D-glutamate ligase: A0U93_14280.
UDP-N-acetylmuramoyl-L-alanyl-gamma-D-glutamyl-L-lysine <=> UDPMurNAc(oyl-L-Ala-D-gamma-Glu-L-Lys-D-Ala-D-Ala). ATP + UDP-N-acetylmuramoyl-L-alanyl-gamma-D-glutamyl-L-lysine + D-Alanyl-D-alanine <=> ADP + Orthophosphate + UDPMurNAc(oyl-L-Ala-D-gamma-Glu-L-Lys-D-Ala-D-Ala) (R04573, EC 6.3.2.10). Catalysed by UDP-N-acetylmuramoyl-tripeptide--D-alanyl-D-alanine ligase: A0U93_14290.
UDPMurNAc(oyl-L-Ala-D-gamma-Glu-L-Lys-D-Ala-D-Ala) <=> MurAc(oyl-L-Ala-D-gamma-Glu-L-Lys-D-Ala-D-Ala)-diphospho-undecaprenol. UDPMurNAc(oyl-L-Ala-D-gamma-Glu-L-Lys-D-Ala-D-Ala) + di-trans,poly-cis-Undecaprenyl phosphate <=> UMP + MurAc(oyl-L-Ala-D-gamma-Glu-L-Lys-D-Ala-D-Ala)-diphospho-undecaprenol (R05629, EC 2.7.8.13). Catalysed by phospho-N-acetylmuramoyl-pentapeptide-transferase: mraY.
MurAc(oyl-L-Ala-D-gamma-Glu-L-Lys-D-Ala-D-Ala)-diphospho-undecaprenol <=> Undecaprenyl-diphospho-N-acetylmuramoyl-(N-acetylglucosamine)-L-alanyl-gamma-D-glutamyl-L-lysyl-D-alanyl-D-alanine. MurAc(oyl-L-Ala-D-gamma-Glu-L-Lys-D-Ala-D-Ala)-diphospho-undecaprenol + UDP-N-acetyl-alpha-D-glucosamine <=> Undecaprenyl-diphospho-N-acetylmuramoyl-(N-acetylglucosamine)-L-alanyl-gamma-D-glutamyl-L-lysyl-D-alanyl-D-alanine + UDP (R05662, EC 2.4.1.227). Catalysed by UDP-N-acetylglucosamine--N-acetylmuramyl-(pentapeptide) pyrophosphoryl-undecaprenol N-acetylglucosamine transferase: A0U93_14270.
XTP <=> Xanthosine 5'-phosphate. XTP + H2O <=> Xanthosine 5'-phosphate + Diphosphate (R02720, EC 3.6.1.66). Catalysed by XTP/dITP diphosphohydrolase: A0U93_07865.
D-Sorbitol <=> L-Sorbose. D-Sorbitol + FAD <=> FADH2 + L-Sorbose (R02925, EC 1.1.99.21). Catalysed by D-sorbitol/glycerol dehydrogenase (acceptor) large subunit: A0U93_14620.
Pantetheine <=> Pantetheine 4'-phosphate. ATP + Pantetheine <=> ADP + Pantetheine 4'-phosphate (R02971, EC 2.7.1.33). Catalysed by type III pantothenate kinase: A0U93_02950.
UDP-N-acetylmuramoyl-L-alanine <=> UDP-N-acetylmuramate. ATP + UDP-N-acetylmuramate + L-Alanine <=> ADP + Orthophosphate + UDP-N-acetylmuramoyl-L-alanine (R03193, EC 6.3.2.8). Catalysed by UDP-N-acetylmuramate--alanine ligase: murC (A0U93_14265).
2-Carboxy-2,5-dihydro-5-oxofuran-2-acetate <=> 2-Oxo-2,3-dihydrofuran-5-acetate. 2-Carboxy-2,5-dihydro-5-oxofuran-2-acetate <=> 2-Oxo-2,3-dihydrofuran-5-acetate + CO2 (R03470, EC 4.1.1.44). Catalysed by 4-carboxymuconolactone decarboxylase: A0U93_00410, A0U93_08465.
2',3'-Cyclic AMP <=> 3'-AMP. 2',3'-Cyclic AMP + H2O <=> 3'-AMP (R03537, EC 3.1.4.16). Catalysed by 2',3'-cyclic-nucleotide 2'-phosphodiesterase: A0U93_12655.
2',3'-Cyclic UMP <=> 3'-UMP. 2',3'-Cyclic UMP + H2O <=> 3'-UMP (R03538, EC 3.1.4.16). Catalysed by 2',3'-cyclic-nucleotide 2'-phosphodiesterase: A0U93_12655.
Carbamate <=> Carbamoyl phosphate. ATP + Carbamate <=> ADP + Carbamoyl phosphate (R01395, EC 6.3.5.5). Catalysed by carbamoyl-phosphate synthase large subunit: A0U93_05250; carbamoyl-phosphate synthase small subunit: A0U93_05245.
L-Selenocysteine <=> L-Alanine + Hydrogen selenide. L-Selenocysteine + Reduced acceptor <=> Hydrogen selenide + L-Alanine + Acceptor (R03599, EC 4.4.1.16). Catalysed by cysteine desulfurase / selenocysteine lyase: A0U93_03025.
Phylloquinone <=> Phylloquinol. Phylloquinone + NADH + H+ <=> Phylloquinol + NAD+ (R03816, EC 1.6.5.2). Catalysed by NAD(P)H dehydrogenase (quinone): A0U93_07180; NAD(P)H dehydrogenase (quinone): A0U93_00255.
Glutaminyl-tRNA <=> L-Glutamyl-tRNA(Gln). Glutaminyl-tRNA + L-Glutamate + Orthophosphate + ADP <=> L-Glutamyl-tRNA(Gln) + L-Glutamine + ATP + H2O (R03905, EC 6.3.5.7). Catalysed by aspartyl-tRNA(Asn)/glutamyl-tRNA(Gln) amidotransferase subunit A: A0U93_02335, gatA (A0U93_04475); aspartyl-tRNA(Asn)/glutamyl-tRNA(Gln) amidotransferase subunit B: gatB (A0U93_04480); aspartyl-tRNA(Asn)/glutamyl-tRNA(Gln) amidotransferase subunit C: A0U93_04470.
2',3'-Cyclic CMP <=> 3'-CMP. 2',3'-Cyclic CMP + H2O <=> 3'-CMP (R03929, EC 3.1.4.16). Catalysed by 2',3'-cyclic-nucleotide 2'-phosphodiesterase: A0U93_12655.
Globoside <=> alpha-D-Galactosyl-(1->4)-beta-D-galactosyl-(1->4)-beta-D-glucosyl-(1<->1)-ceramide. alpha-D-Galactosyl-(1->4)-beta-D-galactosyl-(1->4)-beta-D-glucosyl-(1<->1)-ceramide + N-Acetyl-D-galactosamine <=> Globoside + H2O (R04184, EC 3.2.1.52). Catalysed by hexosaminidase: A0U93_05815.
O-1-Alk-1-enyl-2-acyl-sn-glycero-3-phosphoethanolamine <=> 1-Alkenyl-2-acylglycerol. O-1-Alk-1-enyl-2-acyl-sn-glycero-3-phosphoethanolamine + H2O <=> 1-Alkenyl-2-acylglycerol + Ethanolamine phosphate (R07381, EC 3.1.4.3). Catalysed by phospholipase C: A0U93_01290, A0U93_12495.
N-Acetyl-D-galactosaminyl-(N-acetylneuraminyl)-D-galactosyl-D-glucosylceramide <=> GM3. N-Acetyl-D-galactosaminyl-(N-acetylneuraminyl)-D-galactosyl-D-glucosylceramide + H2O <=> GM3 + N-Acetyl-D-galactosamine (R04586, EC 3.2.1.52). Catalysed by hexosaminidase: A0U93_05815.
5-Hydroxykynurenamine <=> 5-Hydroxykynurenine. 5-Hydroxykynurenamine + CO2 <=> 5-Hydroxykynurenine (R04909, EC 4.1.1.28). Catalysed by aromatic-L-amino-acid/L-tryptophan decarboxylase: A0U93_03060.
L-Selenocystathionine <=> Selenohomocysteine. L-Selenocystathionine + H2O <=> Selenohomocysteine + Ammonia + Pyruvate (R04941, EC 4.4.1.13). Catalysed by cysteine-S-conjugate beta-lyase: A0U93_03150.
Selenohomocysteine <=> L-Selenomethionine. Selenohomocysteine + 5-Methyltetrahydropteroyltri-L-glutamate <=> L-Selenomethionine + Tetrahydropteroyltri-L-glutamate (R09365, EC 2.1.1.13, 2.1.1.14). Catalysed by 5-methyltetrahydrofolate--homocysteine methyltransferase: A0U93_05585; 5-methyltetrahydropteroyltriglutamate--homocysteine methyltransferase: A0U93_09605.
L-Selenomethionine <=> Selenomethionyl-tRNA(Met). ATP + L-Selenomethionine + tRNA(Met) <=> AMP + Diphosphate + Selenomethionyl-tRNA(Met) (R04773, EC 6.1.1.10). Catalysed by methionyl-tRNA synthetase: A0U93_02795.
GA2 <=> Lactosylceramide. GA2 + H2O <=> Lactosylceramide + N-Acetyl-D-galactosamine (R03492, EC 3.2.1.52). Catalysed by hexosaminidase: A0U93_05815.
2',3'-Cyclic GMP <=> Guanosine 3'-phosphate. 2',3'-Cyclic GMP + H2O <=> Guanosine 3'-phosphate (R05135, EC 3.1.4.16). Catalysed by 2',3'-cyclic-nucleotide 2'-phosphodiesterase: A0U93_12655.
trans-3-Chloroallyl aldehyde <=> trans-3-Chloro-2-propene-1-ol. trans-3-Chloro-2-propene-1-ol + NAD+ <=> trans-3-Chloroallyl aldehyde + NADH + H+ (R05233, EC 1.1.1.1). Catalysed by S-(hydroxymethyl)glutathione dehydrogenase / alcohol dehydrogenase: A0U93_03985; alcohol dehydrogenase, propanol-preferring: A0U93_07480.
cis-3-Chloroallyl aldehyde <=> cis-3-Chloro-2-propene-1-ol. cis-3-Chloro-2-propene-1-ol + NAD+ <=> cis-3-Chloroallyl aldehyde + NADH + H+ (R05234, EC 1.1.1.1). Catalysed by S-(hydroxymethyl)glutathione dehydrogenase / alcohol dehydrogenase: A0U93_03985; alcohol dehydrogenase, propanol-preferring: A0U93_07480.
cis-2-Chloro-4-carboxymethylenebut-2-en-1,4-olide <=> 2-Chloromaleylacetate. cis-2-Chloro-4-carboxymethylenebut-2-en-1,4-olide + H2O <=> 2-Chloromaleylacetate (R05511, EC 3.1.1.45). Catalysed by carboxymethylenebutenolidase: A0U93_02595.
L-Allothreonine <=> Glycine. L-Allothreonine <=> Glycine + Acetaldehyde (R06171, EC 4.1.2.48). Catalysed by threonine aldolase: A0U93_05765, A0U93_08250.
D-Sorbitol <=> L-Sorbose. D-Sorbitol + NADP+ <=> L-Sorbose + NADPH + H+ (R07346, EC 1.1.1.289). Catalysed by sorbose reductase: A0U93_13575.
4-Fluoromuconolactone <=> 2-Maleylacetate. 4-Fluoromuconolactone + H2O <=> 2-Maleylacetate + Hydrofluoric acid (R08121, EC 3.1.1.45). Catalysed by carboxymethylenebutenolidase: A0U93_02595.
Ethanol <=> Acetaldehyde. Ethanol + Ubiquinone <=> Acetaldehyde + Ubiquinol (R09479, EC 1.1.5.5). Catalysed by alcohol dehydrogenase (quinone), dehydrogenase subunit: A0U93_06970; alcohol dehydrogenase (quinone), cytochrome c subunit: A0U93_00180, A0U93_08050, A0U93_06965.
Linamarin <=> Acetone cyanohydrin. Linamarin + H2O <=> Acetone cyanohydrin + beta-D-Glucose (R10040, EC 3.2.1.21). Catalysed by beta-glucosidase: A0U93_15320.
Biotin sulfoxide <=> Biotin. Biotin sulfoxide + NADPH + H+ <=> Biotin + NADP+ + H2O (R10127, EC 1.-.-.-). Catalysed by biotin/methionine sulfoxide reductase: A0U93_00475.
L-Allothreonine <=> L-2-Amino-3-oxobutanoic acid. L-Allothreonine + NADP+ <=> L-2-Amino-3-oxobutanoic acid + NADPH + H+ (R10851, EC 1.1.1.381). Catalysed by 3-hydroxy acid dehydrogenase / malonic semialdehyde reductase: A0U93_14400.
(S)-2-Aminobutanoate <=> 2-Oxobutanoate. (S)-2-Aminobutanoate + 2-Oxoglutarate <=> 2-Oxobutanoate + L-Glutamate (R10991, EC 2.6.1.42). Catalysed by branched-chain amino acid aminotransferase: A0U93_12030, A0U93_12930.
(S)-2-Aminobutanoate <=> gamma-L-Glutamyl-L-2-aminobutyrate. ATP + L-Glutamate + (S)-2-Aminobutanoate <=> ADP + Orthophosphate + gamma-L-Glutamyl-L-2-aminobutyrate (R10993, EC 6.3.2.2). Catalysed by glutamate---cysteine ligase: A0U93_04200.
gamma-L-Glutamyl-L-2-aminobutyrate <=> Ophthalmate. ATP + gamma-L-Glutamyl-L-2-aminobutyrate + Glycine <=> ADP + Orthophosphate + Ophthalmate (R10994, EC 6.3.2.3). Catalysed by glutathione synthase: A0U93_03910.
Oxamate <=> Oxalate. Oxamate + H2O <=> Oxalate + Ammonia (R11617, EC 3.5.1.126). Catalysed by oxamate amidohydrolase: A0U93_02340.
H. pylori KDO2-lipid IVA <=> Stearoyl-KDO2-lipid IVA. Octadecanoyl-[acyl-carrier protein] + H. pylori KDO2-lipid IVA <=> Stearoyl-KDO2-lipid IVA + Acyl-carrier protein (R12193, EC 2.3.1.-). Catalysed by Kdo2-lipid IVA lauroyltransferase/acyltransferase: A0U93_04170.
Acyl-[acyl-carrier protein] <=> Acyl phosphate. Acyl-[acyl-carrier protein] + Orthophosphate <=> Acyl phosphate + Acyl-carrier protein (R12240, EC 2.3.1.274). Catalysed by phosphate acyltransferase: A0U93_04285.
Daidzin <=> Daidzein. Daidzin + H2O <=> Daidzein + beta-D-Glucose (R13051, EC 3.2.1.21). Catalysed by beta-glucosidase: A0U93_15320.
Acyl-[acyl-carrier protein] + Malonyl-[acyl-carrier protein] <=> 3-Oxoacyl-[acyl-carrier protein] + CO2 + Acyl-carrier protein (R02768, EC 2.3.1.179, 2.3.1.41). Catalysed by 3-oxoacyl-[acyl-carrier-protein] synthase I: A0U93_00960; 3-oxoacyl-[acyl-carrier-protein] synthase II: A0U93_13735.

Other genes on the map
A0U93_01690: ubiquinol-cytochrome c reductase iron-sulfur subunit [K00411; EC 7.1.1.8]
A0U93_01685: ubiquinol-cytochrome C reductase [K00412]
A0U93_01680: ubiquinol-cytochrome C reductase [K00413]
A0U93_12140: F0F1 ATP synthase subunit A [K02108]
A0U93_12150: hypothetical protein [K02109]
A0U93_12155: ATP synthase subunit B [K02109]
A0U93_11260: ATP synthase subunit alpha [K02111; EC 7.1.2.2, 7.2.2.1]
A0U93_11270: ATP synthase subunit beta [K02112; EC 7.1.2.2, 7.2.2.1]
A0U93_11255: ATP synthase F0F1 subunit delta [K02113]
A0U93_11275: ATP synthase subunit epsilon [K02114]
A0U93_11265: F0F1 ATP synthase subunit gamma [K02115]
A0U93_12145: ATP synthase subunit C [K02128]
A0U93_03895: hypothetical protein [K02274; EC 7.1.1.9]
A0U93_03330: cytochrome o ubiquinol oxidase subunit III [K02299]
A0U93_13830: cytochrome o ubiquinol oxidase subunit III [K02299]
A0U93_03325: cytochrome o ubiquinol oxidase subunit IV [K02300]
A0U93_13825: cytochrome-c oxidase [K02300]
A0U93_05810: glucosamine-6-phosphate deaminase [K02564; EC 3.5.99.6]
A0U93_14300: cell division protein FtsI [K03587; EC 3.4.16.4]
A0U93_05005: hypothetical protein [K03885; EC 1.6.5.9]
A0U93_06520: pyridine nucleotide-disulfide oxidoreductase [K03885; EC 1.6.5.9]
A0U93_07825: penicillin-binding protein [K05366; EC 2.4.99.28, 3.4.16.4]
A0U93_13700: penicillin-binding protein 2 [K05515; EC 3.4.16.4]
A0U93_02780: D-alanyl-D-alanine carboxypeptidase [K07258; EC 3.4.16.4]
A0U93_14955: D-alanyl-D-alanine carboxypeptidase [K07258; EC 3.4.16.4]
A0U93_12590: phytoene desaturase [K10210; EC 1.14.99.44]
A0U93_13155: sugar isomerase [K18479; EC 5.3.1.31]
A0U93_01265: alkanesulfonate monooxygenase [K26058; EC 1.14.14.181]

Modules complete in this genome
Valine/isoleucine biosynthesis, pyruvate => valine / 2-oxobutanoate => isoleucine (M00019)
Serine biosynthesis, glycerate-3P => serine (M00020)
Cysteine biosynthesis, serine => cysteine (M00021)
Shikimate pathway, phosphoenolpyruvate + erythrose-4P => chorismate (M00022)
Tryptophan biosynthesis, chorismate => tryptophan (M00023)
Histidine biosynthesis, PRPP => histidine (M00026)
Ornithine biosynthesis, glutamate => ornithine (M00028)
Pyrimidine degradation, uracil => beta-alanine, thymine => 3-aminoisobutanoate (M00046)
De novo purine biosynthesis, PRPP + glutamine => IMP (M00048)
Adenine ribonucleotide biosynthesis, IMP => ADP,ATP (M00049)
Guanine ribonucleotide biosynthesis, IMP => GDP,GTP (M00050)
Pyrimidine ribonucleotide biosynthesis, UMP => UDP/UTP,CDP/CTP (M00052)
Polyamine biosynthesis, arginine => ornithine => putrescine (M00134)
Deoxyribonucleotide biosynthesis, ADP/GDP/CDP/UDP => dATP/dGTP/dCTP/dUTP (M00053)
NADH:quinone oxidoreductase, prokaryotes (M00144)
Succinate dehydrogenase, prokaryotes (M00149)
Citrate cycle, first carbon oxidation, oxaloacetate => 2-oxoglutarate (M00010)
Glycolysis, core module involving three-carbon compounds (M00002)
Pentose phosphate pathway (Pentose phosphate cycle) (M00004)
PRPP biosynthesis, ribose-5P => PRPP (M00005)
Pentose phosphate pathway, oxidative phase, glucose-6P => ribulose-5P (M00006)
NAD biosynthesis, aspartate => quinolinate => NAD (M00115)
Glutathione biosynthesis, glutamate => glutathione (M00118)
Pentose phosphate pathway, non-oxidative phase, fructose-6P => ribose-5P (M00007)
Entner-Doudoroff pathway, glucose-6P => glyceraldehyde-3P + pyruvate (M00008)
Proline biosynthesis, glutamate => proline (M00015)
Lysine biosynthesis, succinyl-DAP pathway, aspartate => lysine (M00016)
Threonine biosynthesis, aspartate => homoserine => threonine (M00018)
Coenzyme A biosynthesis, pantothenate => CoA (M00120)
Biotin biosynthesis, pimeloyl-ACP/CoA => biotin (M00123)
Cytochrome bc1 complex respiratory unit (M00151)
UDP-Glc biosynthesis, Glc => UDP-Glc (M00549)
Galactonate degradation, De Ley-Doudoroff pathway, galactonate => glycerate-3P (M00552)
Glycine cleavage system (M00621)
Galactose degradation, Leloir pathway, galactose => alpha-D-glucose-1P (M00632)
Cytochrome o ubiquinol oxidase (M00417)
UDP-Gal biosynthesis, Gal => UDP-Gal (M00554)
Isoleucine biosynthesis, threonine => 2-oxobutanoate => isoleucine (M00570)
Pimeloyl-ACP biosynthesis, BioC-BioH pathway, malonyl-ACP => pimeloyl-ACP (M00572)
Leucine biosynthesis, 2-oxoisovalerate => 2-oxoisocaproate (M00432)
Fatty acid biosynthesis, initiation (M00082)
Fatty acid biosynthesis, elongation (M00083)
Pyruvate oxidation, pyruvate => acetyl-CoA (M00307)
Phosphatidylcholine (PC) biosynthesis, PE => PC (M00091)
Phosphatidylethanolamine (PE) biosynthesis, PA => PS => PE (M00093)
dTDP-L-Rha biosynthesis, Glc-1P => dTDP-L-Rha (M00793)
Lipoic acid biosynthesis, plants and bacteria, octanoyl-ACP => dihydrolipoyl-E2/H (M00881)
Pyrimidine deoxyribonucleotide biosynthesis, UDP => dTTP (M00938)
Proline degradation, proline => glutamate (M00970)
UDP-GlcNAc biosynthesis, prokaryotes, Fru-6P => UDP-GlcNAc (M00909)
UDP-MurNAc biosynthesis, Fru-6P => UDP-MurNAc (M00995)
PreQ1 biosynthesis, GTP => 7-Aminomethyl-7-deazaguanine (M00988)
UDP-GlcA/GalA biosynthesis, UDP-Glc => UDP-GlcA => UDP-GalA (M00999)
GDP-Man biosynthesis, Fru-6P => GDP-Man (M01000)

Related pathways
Glycolysis / Gluconeogenesis; Citrate cycle (TCA cycle); Pentose phosphate pathway; Pentose and glucuronate interconversions; Fructose and mannose metabolism; Galactose metabolism; Ascorbate and aldarate metabolism; Fatty acid biosynthesis; Ubiquinone and other terpenoid-quinone biosynthesis; Oxidative phosphorylation; Arginine biosynthesis; Purine metabolism; Pyrimidine metabolism; Alanine, aspartate and glutamate metabolism; Glycine, serine and threonine metabolism; Monobactam biosynthesis; Cysteine and methionine metabolism; Valine, leucine and isoleucine degradation; Valine, leucine and isoleucine biosynthesis; Lysine biosynthesis; Lysine degradation; Penicillin and cephalosporin biosynthesis; Arginine and proline metabolism; Carbapenem biosynthesis; Histidine metabolism; Tyrosine metabolism; Phenylalanine metabolism; Chlorocyclohexane and chlorobenzene degradation; Benzoate degradation; Fluorobenzoate degradation; Tryptophan metabolism; Phenylalanine, tyrosine and tryptophan biosynthesis; Novobiocin biosynthesis; beta-Alanine metabolism; Taurine and hypotaurine metabolism; Selenocompound metabolism; Cyanoamino acid metabolism; D-Amino acid metabolism; Glutathione metabolism; Starch and sucrose metabolism; Other glycan degradation; Amino sugar and nucleotide sugar metabolism; Streptomycin biosynthesis; Polyketide sugar unit biosynthesis; Acarbose and validamycin biosynthesis; Lipopolysaccharide biosynthesis; O-Antigen nucleotide sugar biosynthesis; Exopolysaccharide biosynthesis; Peptidoglycan biosynthesis; Teichoic acid biosynthesis; Glycerolipid metabolism; Inositol phosphate metabolism; Glycerophospholipid metabolism; Sphingolipid metabolism; Pyruvate metabolism; Toluene degradation; Chloroalkane and chloroalkene degradation; Naphthalene degradation; Glyoxylate and dicarboxylate metabolism; Nitrotoluene degradation; Propanoate metabolism; Styrene degradation; Butanoate metabolism; C5-Branched dibasic acid metabolism; One carbon pool by folate; Methane metabolism; Carbon fixation by Calvin cycle; Other carbon fixation pathways; Thiamine metabolism; Riboflavin metabolism; Vitamin B6 metabolism; Nicotinate and nicotinamide metabolism; Pantothenate and CoA biosynthesis; Biotin metabolism; Lipoic acid metabolism; Folate biosynthesis; Porphyrin metabolism; Terpenoid backbone biosynthesis; Carotenoid biosynthesis; Sesquiterpenoid and triterpenoid biosynthesis; Nitrogen metabolism; Sulfur metabolism; Degradation of flavonoids; Biosynthesis of various plant secondary metabolites
